# De Novo Triacylglycerol Biosynthesis TG(16:0/20:3(5Z,8Z,11Z)/22:5(4Z,7Z,10Z,13Z,16Z)) (SMP0017893, PW018768)

Organism: Homo sapiens
Category: Metabolic

## Summary
A triglyceride (TG, triacylglycerol, TAG, or triacylglyceride) is an ester derived from glycerol and three fatty acids. Triglycerides are the main constituents of body fat in humans and other animals, as well as vegetable fat. They are also present in the blood to enable the bidirectional transference of adipose fat and blood glucose from the liver, and are a major component of human skin oils. (Wikipedia) De novo biosynthesis of triglycerides is also known as the phosphatidic acid pathway, and it is mainly associated with the liver and adipose tissue. All membrane-localized enzymes are coloured dark green in the image. First, dihydroxyacetone phosphate (or glycerone phosphate) from glycolysis is used by the cytosolic enzyme glycerol-3-phosphate dehydrogenase [NAD(+)] to synthesize sn-glycerol 3-phosphate. Second, the mitochondrial outer membrane enzyme glycerol-3-phosphate acyltransferase esterifies an acyl-group to the sn-1 position of sn-glycerol 3-phosphate to form 1-acyl-sn-glycerol 3-phosphate (lysophosphatidic acid or LPA). The next three steps are localized to the endoplasmic reticulum membrane. The enzyme 1-acyl-sn-glycerol-3-phosphate acyltransferase converts LPA into phosphatidic acid (1,2-diacyl-sn-glycerol 3-phosphate) by esterifying an acyl-group to the sn-2 position of the glycerol backbone. Next, magnesium-dependent phosphatidate phosphatase catalyzes the conversion of phosphatidic acid into diacylglycerol. Last, the enzyme diacylglycerol O-acyltransferase synthesizes triacylglycerol from diacylglycerol and a fatty acyl-CoA.

## Reactions
1. NADH + Dihydroxyacetone phosphate + Hydrogen Ion => NAD + Glycerol 3-phosphate; catalyst: Glycerol-3-phosphate dehydrogenase [NAD(+)], cytoplasmic (GPD1)
2. Palmityl-CoA + Glycerol 3-phosphate => Coenzyme A + LPA(16:0/0:0); catalyst: Glycerol-3-phosphate acyltransferase 1, mitochondrial (GPAM)
3. LPA(16:0/0:0) + Meadoyl-CoA => Coenzyme A + PA(16:0/20:3(5Z,8Z,11Z)); catalyst: 1-acyl-sn-glycerol-3-phosphate acyltransferase alpha (AGPAT1)
4. Water + PA(16:0/20:3(5Z,8Z,11Z)) => DG(16:0/20:3(5Z,8Z,11Z)/0:0) + Phosphate; catalyst: Phosphatidate phosphatase LPIN1 (LPIN1)
5. Osbondoyl-CoA + DG(16:0/20:3(5Z,8Z,11Z)/0:0) => Coenzyme A + TG(16:0/20:3(5Z,8Z,11Z)/22:5(4Z,7Z,10Z,13Z,16Z)); catalyst: Diacylglycerol O-acyltransferase 1 (DGAT1)

## Linked pathways
Glycolysis via Dihydroxyacetone phosphate

## Proteins
Glycerol-3-phosphate acyltransferase 1, mitochondrial (GPAM, Q9HCL2); Glycerol-3-phosphate dehydrogenase [NAD(+)], cytoplasmic (GPD1, P21695); 1-acyl-sn-glycerol-3-phosphate acyltransferase alpha (AGPAT1, Q99943); Diacylglycerol O-acyltransferase 1 (DGAT1, O75907); Phosphatidate phosphatase LPIN1 (LPIN1, Q14693)

## Metabolites
Coenzyme A; DG(16:0/20:3(5Z,8Z,11Z)/0:0); Dihydroxyacetone phosphate; Glycerol 3-phosphate; Hydrogen Ion; LPA(16:0/0:0); Meadoyl-CoA; NAD; NADH; Osbondoyl-CoA; PA(16:0/20:3(5Z,8Z,11Z)); Palmityl-CoA; Phosphate; TG(16:0/20:3(5Z,8Z,11Z)/22:5(4Z,7Z,10Z,13Z,16Z)); Water

## References
PMID 18238778, PMID 21873652, PMID 16214399, PMID 8944226, PMID 24549054, PMID 7772607, PMID 14702039, PMID 17974005